EMBL GEMs Actinomyces johnsonii F0542: Reactions with no subsystem
Organism: Actinomyces johnsonii F0542
10 reactions and 5 genes.

reaction | equation | compartment | EC | gene rule | PMID
HMGCOASi: Hydroxymethylglutaryl CoA synthase (ir) | Acetoacetyl-CoA + Acetyl-CoA + H2O -> CoA + H+ + Hydroxymethylglutaryl CoA | cytosol | 2.3.3.10 | - | -
HMGCOARi: Hydroxymethylglutaryl CoA reductase (ir) | 2 H+ + 2 NADPH + Hydroxymethylglutaryl CoA -> CoA + 2 NADP+ + R Mevalonate | cytosol | 1.1.1.34 | - | -
KARA1i: Acetohydroxy acid isomeroreductase | (S)-2-Acetolactate + H+ + NADPH -> (R)-2,3-Dihydroxy-3-methylbutanoate + NADP+ | cytosol | 1.1.1.86 | WP_009233758.1 | -
NCTPPRT: Nicotinate phosphoribosyltransferase | Nicotinate D-ribonucleotide + Diphosphate <-> H+ + Nicotinate + 5-Phospho-alpha-D-ribose 1-diphosphate | cytosol | - | WP_051263521.1 | -
PGK_1: Phosphoglycerate kinase | 3-Phospho-D-glyceroyl phosphate + ADP <-> 3-Phospho-D-glycerate + ATP | cytosol | - | WP_034472997.1 | -
PPGKr | D-Glucose 6-phosphate + H2O -> D-Glucose + Phosphate | cytosol | 3.1.3.9 | WP_034471861.1 | -
SCYSSL_1: SCYSSL | 2 Reduced glutathione + S-Sulfo-L-cysteine <-> L-Cysteine + Oxidized glutathione + H+ + Sulfite | cytosol | - | - | -
SHSL1_1: O succinylhomoserine lyase  L cysteine | L-Cysteine + O-Succinyl-L-homoserine -> H+ + Succinate + L Cystathionine | cytosol | - | WP_034473302.1 | -
CYSTL_1: Cystathionine b lyase | H2O + L Cystathionine -> L-Homocysteine + Ammonium + Pyruvate | cytosol | - | - | -
Growth: Biomass reaction | 0.000215957 10-Formyltetrahydrofolate + 0.497466 L-Alanine + 0.000215957 S-Adenosyl-L-methionine + 0.286451 L-Arginine + 0.233442 L-Asparagine + 0.233442 L-Aspartate + 52.4155 ATP + 0.00504062 Calcium + 0.00504062 Chloride + 0.000557809 CoA + 9.68419e-05 Co2+ + 0.129292 CTP + 0.000686609 Cu2+ + 0.0886878 L-Cysteine + 0.0253397 DATP + 0.0261638 DCTP + 0.0261638 DGTP + 0.0253397 DTTP + 0.000215957 FAD + 0.00650293 Fe2+ + 0.00756142 Fe3+ + 0.254849 L-Glutamine + 0.254849 L-Glutamate + 0.59329 Glycine + 0.208303 GTP + 47.0666 H2O + 0.0917461 L-Histidine + 0.281354 L-Isoleucine + 0.189029 Potassium + 0.436303 L-Leucine + 0.332324 L-Lysine + 0.148832 L-Methionine + 0.00840103 Magnesium + 0.000215957 5,10-Methylenetetrahydrofolate + 0.000669178 Mn2+ + 9.68419e-05 Menaquinol 8 + 0.00177318 NAD+ + 0.000432883 NADP+ + 0.179414 L-Phenylalanine + 0.214074 L-Proline + 0.000215957 Pyridoxal 5'-phosphate + 0.000215957 Riboflavin + 0.208977 L-Serine + 0.004201 Sulfate + 0.000215957 5,6,7,8-Tetrahydrofolate + 0.000215957 Thiamine diphosphate + 0.245675 L-Threonine + 0.0550478 L-Tryptophan + 0.133541 L-Tyrosine + 0.0968419 Undecaprenyl-diphospho-N-acetylmuramoyl-(N-acetylglucosamine)-L-ala-D-glu-meso-2,6-diaminopimeloyl-D-ala-D-ala + 0.139553 UTP + 0.409798 L-Valine + 0.000330231 Zinc -> 52.2462 ADP + 52.2462 H+ + 52.242 Phosphate + 0.749462 Diphosphate | cytosol | - | - | -